KBase model GCF_001267175.1: Lysine biosynthesis
Organism: Thiopseudomonas alkaliphila
8 reactions and 5 genes.
The model file names no subsystems; reactions are grouped by the subsystem or pathway that their identifiers have in BiGG, VMH, KEGG or MetaCyc, so a group may be only a fragment of its pathway.

1. L-2-Aminoadipate:2-oxoglutarate aminotransferase (rxn01423_c0), EC 2.6.1.39
   2-Oxoglutarate + L-2-Aminoadipate ⇌ L-Glutamate + 2-Oxoadipate  (cytosol)
   Genes: AKN87_RS06605

2. UDP-N-acetylmuramoyl-L-alanyl-D-glutamate:(L)-meso-2,6-diaminoheptanedioate gamma-ligase (ADP-forming) (rxn02011_c0), EC 6.3.2.13
   ATP + meso-2,6-Diaminopimelate + UDP-N-acetylmuramoyl-L-alanyl-D-glutamate → ADP + Phosphate + H+ + UDP-N-acetylmuramoyl-L-alanyl-D-gamma-glutamyl-meso-2-6-diaminopimelate  (cytosol)
   Genes: AKN87_RS00320

3. UDP-N-acetylmuramoyl-L-alanyl-D-glutamyl-meso-2,6-diaminoheptanedioate:D-alanyl-D-alanine ligase(ADP-forming) (rxn03164_c0), EC 6.3.2.10, 6.3.2.15
   ATP + Ala-Ala + UDP-N-acetylmuramoyl-L-alanyl-D-gamma-glutamyl-meso-2-6-diaminopimelate → ADP + Phosphate + H+ + UDP-N-acetylmuramoyl-L-alanyl-D-glutamyl-6-carboxy-L-lysyl-D-alanyl- D-alanine  (cytosol)

4. meso-2,6-diaminoheptanedioate:NADP+ oxidoreductase (deaminating) (rxn01991_c0), EC 1.4.1.16
   H2O + NADP + meso-2,6-Diaminopimelate ⇌ NADPH + NH3 + H+ + L-2-Amino-6-oxopimelate  (cytosol)
   Genes: AKN87_RS06480

5. rxn03012 (rxn03012_c0), EC 3.5.99.-
   L-2-Amino-6-oxopimelate ⇌ H2O + H+ + tetrahydrodipicolinate  (cytosol)

6. meso-2,6-diaminoheptanedioate carboxy-lyase (L-lysine-forming) (rxn00313_c0), EC 4.1.1.20
   H+ + meso-2,6-Diaminopimelate → CO2 + L-Lysine  (cytosol)
   Genes: lysA

7. Succinyl-CoA:2,3,4,5-tetrahydropyridine-2,6-dicarboxylate N-succinyltransferase (rxn03031_c0), EC 2.3.1.117
   CoA + N-Succinyl-L-2-amino-6-oxopimelate → H2O + Succinyl-CoA + tetrahydrodipicolinate  (cytosol)
   Genes: AKN87_RS04075

8. 2,3,4,5-Tetrahydrodipicolinate:NADP+ oxidoreductase (rxn02929_c0), EC 1.3.1.26
   NADPH + H+ + Dihydrodipicolinate → NADP + tetrahydrodipicolinate  (cytosol)

Genes: AKN87_RS06605, AKN87_RS00320, AKN87_RS06480, lysA, AKN87_RS04075